EColiCore2 (ECC2) (klamt-lab/straindesign): Glycolysis / Gluconeogenesis
Organism: an organism or community that the file does not name
14 reactions.
The model file names no subsystems; reactions are grouped by the subsystem or pathway that their identifiers have in BiGG, VMH, KEGG or MetaCyc, so a group may be only a fragment of its pathway.

- D-Glycerate2-phosphate <-> H2O + Phosphoenolpyruvate in the cytosol. Enolase (EC 4.2.1.11), no gene assigned.
- ADP + H+ + Phosphoenolpyruvate -> ATP + Pyruvate in the cytosol. Pyruvate kinase (EC 2.7.1.40), no gene assigned.
- CoenzymeA + Nicotinamideadeninedinucleotide + Pyruvate -> Acetyl-CoA + CO2 + Nicotinamideadeninedinucleotide-reduced in the cytosol. Pyruvate dehydrogenase (EC 1.2.1, 1.2.1.51, 1.2.4.1), no gene assigned.
- Glyceraldehyde3-phosphate + Nicotinamideadeninedinucleotide + Phosphate <-> 3-Phospho-D-glyceroylphosphate + H+ + Nicotinamideadeninedinucleotide-reduced in the cytosol. Glyceraldehyde-3-phosphate dehydrogenase (EC 1.2.1.12, 1.2.1.59), no gene assigned.
- 3-Phospho-D-glycerate + ATP <-> 3-Phospho-D-glyceroylphosphate + ADP in the cytosol. Phosphoglycerate kinase (EC 2.7.2.3), no gene assigned.
- ATP + H2O + Pyruvate -> AMP + 2 H+ + Phosphoenolpyruvate + Phosphate in the cytosol. Phosphoenolpyruvate synthase (EC 2.7.9.2), no gene assigned.
- ATP + D-Glucose -> ADP + D-Glucose6-phosphate + H+ in the cytosol. Hexokinase (D-glucose:ATP) (EC 2.7.1.1, 2.7.1.2), no gene assigned.
- D-Glucose6-phosphate <-> D-Fructose6-phosphate in the cytosol. Glucose-6-phosphate isomerase (EC 5.3.1.9), no gene assigned.
- D-Fructose6-phosphate <-> Dihydroxyacetone + Glyceraldehyde3-phosphate in the cytosol. Fructose 6-phosphate aldolase (EC 4.1.2), no gene assigned.
- D-Fructose1,6-bisphosphate <-> Dihydroxyacetonephosphate + Glyceraldehyde3-phosphate in the cytosol. Fructose-bisphosphate aldolase (EC 4.1.2.13), no gene assigned.
- Dihydroxyacetonephosphate <-> Glyceraldehyde3-phosphate in the cytosol. Triose-phosphate isomerase (EC 5.3.1.1), no gene assigned.
- ATP + D-Fructose6-phosphate -> ADP + D-Fructose1,6-bisphosphate + H+ in the cytosol. Phosphofructokinase (EC 2.7.1.11), no gene assigned.
- D-Fructose1,6-bisphosphate + H2O -> D-Fructose6-phosphate + Phosphate in the cytosol. Fructose-bisphosphatase (EC 3.1.3.11), no gene assigned.
- D-Glycerate2-phosphate <-> 3-Phospho-D-glycerate in the cytosol. Phosphoglycerate mutase (EC 5.4.2.1, 5.4.2.11, 5.4.2.12), no gene assigned.